Caccovivens_sp930990975_corn_gapFilled_adapted (ParkinsonLab/Chicken_microbiome): genome-scale metabolic model of an organism or community that the file does not name
File Caccovivens_sp930990975_corn_gapFilled_adapted.xml in the GitHub repository ParkinsonLab/Chicken_microbiome.
Caccovivens_sp930990975_corn_absorbed_2fibre_gapFilled

The model has 625 reactions, 645 metabolites and 79 genes. Metabolites by compartment: cytosol 544, extracellular space 98, periplasm 3.
The model file names no subsystems; reactions are grouped by the subsystem or pathway that their identifiers have in BiGG, VMH, KEGG or MetaCyc, so a group may be only a fragment of its pathway.

Subsystems (reactions, genes):
- Exchange and demand reactions: 100, 0
- Reactions with no subsystem: 78, 2
- Transport: 68, 6
- ethanol degradation II: 27, 3
- methylglyoxal degradation III: 26, 2
- octane oxidation: 25, 1
- hypotaurine degradation: 25, 1
- aromatic biogenic amine degradation (bacteria): 25, 1
- limonene degradation IV (anaerobic): 25, 1
- tRNA charging: 20, 19
- Transport, extracellular: 17, 3
- Calvin-Benson-Bassham cycle: 16, 5
- Pyrimidine metabolism: 16, 0
- Purine metabolism: 16, 0
- Lipopolysaccharide biosynthesis: 16, 0
- Porphyrin and chlorophyll metabolism: 15, 0
- Bifidobacterium shunt: 14, 6
- BIFIDOSHUNT2: 14, 6
- formaldehyde assimilation II (assimilatory RuMP Cycle): 13, 2
- pentose phosphate pathway (non-oxidative branch) II: 13, 2
- mandelate degradation I: 11, 1
- PEPTIDOGLYCANSYN-PWY2: 9, 7
- pentose phosphate pathway (non-oxidative branch): 9, 1
- pentose phosphate pathway (partial): 9, 1
- Terpenoid backbone biosynthesis: 9, 0
- glycolysis III (from glucose): 8, 5
- gluconeogenesis I: 8, 5
- glycolysis I (from glucose 6-phosphate): 8, 5
- glycolysis II (from fructose 6-phosphate): 8, 5
- m-cresol degradation: 8, 1
- 2,5-xylenol and 3,5-xylenol degradation: 8, 1
- di-trans,poly-cis-undecaprenyl phosphate biosynthesis: 8, 1
- Transport, Mitochondrial: 8, 0
- heterolactic fermentation: 7, 7
- L-tryptophan degradation V (side chain pathway): 7, 3
- 1,3-dimethylbenzene degradation to 3-methylbenzoate: 6, 1
- 1,4-dimethylbenzene degradation to 4-methylbenzoate: 6, 1
- 3-chlorotoluene degradation II: 6, 1
- D-phenylglycine degradation: 6, 1
- toluene degradation to benzoate: 6, 1
- Arginine and proline metabolism: 6, 0
- purine nucleobases degradation II (anaerobic): 5, 4
- reductive glycine pathway of autotrophic CO2 fixation: 5, 4
- UDP-N-acetylmuramoyl-pentapeptide biosynthesis II (lysine-containing): 5, 5
- UDP-N-acetylmuramoyl-pentapeptide biosynthesis I (meso-diaminopimelate containing): 5, 5
- sedoheptulose bisphosphate bypass: 5, 1
- peptidoglycan maturation (meso-diaminopimelate containing): 5, 2
- Pantothenate and CoA biosynthesis: 5, 0
- Phenylalanine, tyrosine and tryptophan biosynthesis: 5, 0
- poly(ribitol phosphate) wall teichoic acid biosynthesis I (B. subtilis): 4, 8
- poly(ribitol phosphate) wall teichoic acid biosynthesis II (S. aureus): 4, 8
- poly(3-O-beta-D-glucopyranosyl-N-acetylgalactosamine 1-phosphate) wall teichoic acid biosynthesis: 4, 8
- poly(glycerol phosphate) wall teichoic acid biosynthesis: 4, 8
- pyruvate fermentation to ethanol I: 4, 3
- (S)-lactate fermentation to propanoate, acetate and hydrogen: 4, 3
- acetylene degradation: 4, 4
- ethanolamine utilization: 4, 4
- UDP-N-acetylmuramoyl-pentapeptide biosynthesis III (meso-diaminopimelate containing): 4, 4
- (S)-propane-1,2-diol degradation: 4, 4
- 1,3-propanediol biosynthesis (engineered): 4, 1
- ethylene glycol degradation: 4, 1
- L-lactaldehyde degradation (anaerobic): 4, 1
- PWY-8440: 4, 1
- FUCDEGRA-NP: 4, 1
- iso-bile acids biosynthesis I: 4, 1
- bile acids 3-O-epimerization: 4, 1
- pyrimidine deoxyribonucleotides de novo biosynthesis II: 4, 1
- adenosine deoxyribonucleotides de novo biosynthesis II: 4, 1
- guanosine deoxyribonucleotides de novo biosynthesis II: 4, 1
- Transport, Outer Membrane Porin: 4, 0
- Nicotinate and nicotinamide metabolism: 4, 0
- Pentose and glucuronate interconversions: 4, 0
- Glycine, serine and threonine metabolism: 4, 0
- Pentose phosphate pathway: 4, 0
- Folate biosynthesis: 4, 0
- reductive monocarboxylic acid cycle: 3, 2
- lactate fermentation to acetate, CO2 and hydrogen (Desulfovibrionales): 3, 3
- purine nucleobases degradation I (anaerobic): 3, 2
- ppGpp biosynthesis: 3, 1
- CMP-legionaminate biosynthesis I: 3, 2
- UDP-N-acetyl-D-glucosamine biosynthesis I: 3, 2
- reductive acetyl coenzyme A pathway I (homoacetogenic bacteria): 3, 2
- formate assimilation into 5,10-methylenetetrahydrofolate: 3, 2
- folate transformations I: 3, 2
- LWP-GS: 3, 2
- pyruvate fermentation to ethanol III: 3, 3
- L-lysine biosynthesis I: 3, 1
- thiazole component of thiamine diphosphate biosynthesis II: 3, 3
- thiazole component of thiamine diphosphate biosynthesis I: 3, 3
- THIAZOLE-SYN-GS1: 3, 3
- thioredoxin pathway: 3, 1
- L-asparagine biosynthesis III (tRNA-dependent): 3, 3
- Amino sugar and nucleotide sugar metabolism: 3, 0
- Glycolysis / Gluconeogenesis: 3, 0
- Fatty acid biosynthesis: 3, 0
- Inorganic Ion Transport and Metabolism: 3, 0
- PWY2B4Q-9: 2, 9
- oleandomycin activation/inactivation: 2, 8
- molybdenum cofactor biosynthesis: 2, 10
- arsenate detoxification I: 2, 10
- PWY-8421: 2, 9
- PWY-8422: 2, 9
- PWY-8423: 2, 9
- PI-ABC-TRANS: 2, 10
- adenosine ribonucleotides de novo biosynthesis: 2, 1
- L-methionine degradation I (to L-homocysteine): 2, 1
- S-adenosyl-L-methionine cycle II: 2, 1
- S-adenosyl-L-methionine salvage I: 2, 1
- S-adenosyl-L-methionine biosynthesis: 2, 1
- PWY-6151-GS: 2, 1
- L-lysine fermentation to acetate and butanoate: 2, 2
- gallate degradation III (anaerobic): 2, 2
- acetate and ATP formation from acetyl-CoA I: 2, 2
- pyruvate fermentation to acetate II: 2, 2
- peptidoglycan recycling I: 2, 2
- putrescine degradation I: 2, 1
- L-lysine degradation I: 2, 1
- putrescine degradation IV: 2, 1
- putrescine degradation V: 2, 1
- L-lysine degradation X: 2, 1
- L-threonine degradation I: 2, 2
- ethanol degradation I: 2, 2
- L-valine degradation II: 2, 2
- pyruvate fermentation to ethanol II: 2, 2
- 3-methylbutanol biosynthesis (engineered): 2, 2
- pyruvate fermentation to isobutanol (engineered): 2, 2
- butanol and isobutanol biosynthesis (engineered): 2, 2
- pyruvate fermentation to butanol I: 2, 2
- pyrimidine ribonucleosides salvage II: 2, 1
- pyrimidine ribonucleosides salvage III: 2, 1
- N10-formyl-tetrahydrofolate biosynthesis: 2, 1
- formaldehyde oxidation VII (THF pathway): 2, 1
- 4-hydroxymandelate degradation: 2, 1
- 4-nitrotoluene degradation I: 2, 1
- p-cymene degradation to p-cumate: 2, 1
- (-)-dehydrodiconiferyl alcohol degradation: 2, 1
- NAD salvage pathway I (PNC VI cycle): 2, 1
- pyridoxal 5'-phosphate biosynthesis I: 2, 2
- glycerol degradation III: 2, 1
- 1,2-propanediol biosynthesis from lactate (engineered): 2, 1
- L-lysine biosynthesis II: 2, 1
- L-lysine biosynthesis III: 2, 1
- L-lysine biosynthesis VI: 2, 1
- bile acid 7alpha-dehydroxylation: 2, 2
- BAI-PWY: 2, 2
- L-alanine biosynthesis III: 2, 2
- molybdopterin biosynthesis: 2, 2
- [2Fe-2S] iron-sulfur cluster biosynthesis: 2, 2
- tRNA-uridine 2-thiolation and selenation (bacteria): 2, 2
- bis(guanylyl molybdopterin) cofactor sulfurylation: 2, 2
- cytidylyl molybdenum cofactor sulfurylation: 2, 2
- Dummy subsystem: 2, 1
- Transport, Inner Membrane: 2, 0
- Riboflavin metabolism: 2, 0
- Alanine, aspartate and glutamate metabolism: 2, 0
- Glutathione metabolism: 2, 0
- Methane metabolism: 2, 0
- Fructose and mannose metabolism: 2, 0
- Streptomycin biosynthesis: 2, 0
- Lipid A-core biosynthesis (E. coli K-12): 2, 0
- arsenate detoxification III (mycothiol): 1, 8
- pyrimidine deoxyribonucleotides de novo biosynthesis III: 1, 8
- UTP and CTP dephosphorylation II: 1, 8
- pyrimidine deoxyribonucleotides de novo biosynthesis I: 1, 8
- UTP and CTP dephosphorylation I: 1, 8
- pyrimidine deoxyribonucleotides biosynthesis from CTP: 1, 8
- ATP biosynthesis: 1, 8
- arsenate detoxification II: 1, 8
- roxarsone degradation I: 1, 8
- EXC-STARCH-N27: 1, 8
- NA-F0F1ATPSYN: 1, 8
- sulfoacetaldehyde degradation I: 1, 1
- sulfolactate degradation II: 1, 1
- trans-4-hydroxy-L-proline degradation II: 1, 1
- L-arabinose degradation III: 1, 1
- D-galacturonate degradation II: 1, 1
- D-galactarate degradation II: 1, 1
- D-glucarate degradation II: 1, 1
- D-glucuronate degradation II: 1, 1
- L-lyxonate degradation: 1, 1
- D-xylose degradation V: 1, 1
- oxalate degradation IV: 1, 1
- glycine degradation (Stickland reaction): 1, 1
- glycine biosynthesis III: 1, 2
- folate polyglutamylation: 1, 1
- ethylene glycol biosynthesis (engineered): 1, 1
- erythritol biosynthesis I: 1, 1
- aminopropanol phosphate biosynthesis II: 1, 1
- L-threonine degradation III (to methylglyoxal): 1, 1
- L-threonine degradation II: 1, 1
- formaldehyde assimilation I (serine pathway): 1, 1
- Entner-Doudoroff pathway III (semi-phosphorylative): 1, 1
- photorespiration II: 1, 1
- purine deoxyribonucleosides salvage: 1, 1
- tetrahydrofolate salvage from 5,10-methenyltetrahydrofolate: 1, 1
- methylerythritol phosphate pathway I: 1, 1
- methylerythritol phosphate pathway II: 1, 1
- Transport, chloroplast: 1, 2
- pyruvate fermentation to butanoate: 1, 1
- reductive TCA cycle I: 1, 1
- incomplete reductive TCA cycle: 1, 1
- reductive TCA cycle II: 1, 1
- pyruvate fermentation to acetone: 1, 1
- pyruvate fermentation to hexanol (engineered): 1, 1
- isopropanol biosynthesis (engineered): 1, 1
- PWY-8189: 1, 1
- PWY-8275: 1, 1
- PYR-ACCOA-FROX: 1, 1
- L-selenocysteine biosynthesis I (bacteria): 1, 1
- queuosine biosynthesis: 1, 1
- queuosine biosynthesis III (queuosine salvage): 1, 1
- tetrapyrrole biosynthesis I (from glutamate): 1, 1
- glutaminyl-tRNAgln biosynthesis via transamidation: 1, 1
- Oxidative Phosphorylation: 1, 2
- Cysteine Metabolism: 1, 0
- D-Glutamine and D-glutamate metabolism: 1, 0
- Pyruvate metabolism: 1, 0
- superpathway of chorismate metabolism: 1, 0
- Thiamine metabolism: 1, 0
- Phenylalanine metabolism: 1, 0
- Glycerophospholipid metabolism: 1, 0
- One carbon pool by folate: 1, 0
- D-arabinose degradation II: 1, 0
- L-leucine degradation I: 1, 0
- Vitamin B6 metabolism: 1, 0
- Valine, leucine and isoleucine degradation: 1, 0
- L-isoleucine degradation I: 1, 0
- Lysine biosynthesis: 1, 0
- Peptidoglycan biosynthesis: 1, 0
- glycine betaine biosynthesis IV (from glycine): 1, 0
- superpathway of phospholipid biosynthesis I (bacteria): 1, 0
- Threonine and Lysine Metabolism: 1, 0
- Starch and sucrose metabolism: 1, 0
- Polyketide sugar unit biosynthesis: 1, 0
- 5'-deoxyadenosine degradation I: 1, 0
- Chloroalkane and chloroalkene degradation: 1, 0

Biomass reaction Bacterial Gram-negative biomass reaction: 34.9229 H2O + 40.1655 ATP + 0.145888 L-Methionine + 0.00394667 S-Adenosyl-L-methionine + 0.00394667 CoA + 0.00394667 NADP + 0.487626 L-Alanine + 0.581554 Glycine + 0.203371 GTP + 0.00394667 NAD + 0.249808 L-Glutamine + 0.249808 L-Glutamate + 0.00394667 Tetrahydrofolate + 0.00394667 10-Formyltetrahydrofolate + 0.240815 L-Threonine + 0.32575 L-Lysine + 0.0137989 Bactoprenyl diphosphate + 0.00394667 TPP + 0.00729432 Mn2+ + 0.00729432 Co2+ + 0.00729432 Ca2+ + 0.00394667 GSH + 0.0869334 L-Cysteine + 0.1309 L-Tyrosine + 0.280785 L-Arginine + 0.228825 L-Aspartate + 0.228825 L-Asparagine + 0.0899311 L-Histidine + 0.275789 L-Isoleucine + 0.427672 L-Leucine + 0.175865 L-Phenylalanine + 0.209839 L-Proline + 0.204843 L-Serine + 0.0539586 L-Tryptophan + 0.401692 L-Valine + 0.00729432 K+ + 0.00729432 Mg + 0.0246833 dATP + 0.126317 CTP + 0.025486 dCTP + 0.025486 dGTP + 0.136423 UTP + 0.0246833 TTP + 0.00729432 Sulfate + 0.00729432 Fe2+ + 0.00729432 fe3 + 0.00729432 Cu2+ + 0.00729432 Zn2+ + 0.00729432 Cl- + 0.00394667 FAD + 0.00394667 ACP + 0.00394667 Putrescine + 0.00394667 Spermidine + 0.00394667 5-Methyltetrahydrofolate + 0.00394667 Pyridoxal phosphate + 0.00394667 Riboflavin + 0.00394667 Heme + 0.00394667 Calomide + 0.00394667 Siroheme + 0.0104045 Phosphatidylglycerol dioctadecanoyl + 0.0104045 Stearoylcardiolipin (B. subtilis) + 0.0104045 Diisoheptadecanoylphosphatidylglycerol + 0.0104045 Isoheptadecanoylcardiolipin (B. subtilis) + 0.0104045 Dianteisoheptadecanoylphosphatidylglycerol + 0.0104045 Anteisoheptadecanoylcardiolipin (B. subtilis) + 0.0104045 phosphatidylethanolamine dioctadecanoyl + 0.0104045 Dianteisoheptadecanoylphosphatidylethanolamine + 0.0104045 Diisoheptadecanoylphosphatidylethanolamine + 0.0137989 core oligosaccharide lipid A + 0.0137989 Peptidoglycan polymer (n subunits) => 40 ADP + 39.9927 Phosphate + 40 H+ + 0.731926 PPi + 0.0137989 Peptidoglycan polymer (n-1 subunits) + 0.00394667 apo-ACP + 0.00394667 Dimethylbenzimidazole + 0.00394667 Cobinamide + Biomass